Pathway: Phenylalanine, tyrosine and tryptophan biosynthesis - Vreelandella sp. F11
KEGG pathway vre00400
Organism: Vreelandella sp. F11 (Prokaryotes > Bacteria > other Gammaproteobacteria > Vreelandella)
Derived from the reference map by orthology, which does not show that the pathway is active here.
Only part of this genome's gene assignments is listed here.
Class: Metabolism > Amino acid metabolism

Shikimate pathway, phosphoenolpyruvate + erythrose-4P => chorismate (module M00022, complete in this genome):
(1) Phosphoenolpyruvate + D-Erythrose 4-phosphate => 2-Dehydro-3-deoxy-D-arabino-heptonate 7-phosphate. Reaction R01826.
(2) 2-Dehydro-3-deoxy-D-arabino-heptonate 7-phosphate => 3-Dehydroquinate. 2-Dehydro-3-deoxy-D-arabino-heptonate 7-phosphate <=> 3-Dehydroquinate + Orthophosphate (R03083, EC 4.2.3.4). Catalysed by 3-dehydroquinate synthase: aroB (ACFIOZ_03635).
(3) 3-Dehydroquinate <=> 3-Dehydroshikimate. 3-Dehydroquinate <=> 3-Dehydroshikimate + H2O (R03084, EC 4.2.1.10). Catalysed by 3-dehydroquinate dehydratase II: aroQ (ACFIOZ_21545).
(4) 3-Dehydroshikimate <=> Shikimate. Shikimate + NADP+ <=> 3-Dehydroshikimate + NADPH + H+ (R02413, EC 1.1.1.25). Catalysed by shikimate dehydrogenase: aroE (ACFIOZ_03135).
(5) Shikimate => Shikimate 3-phosphate. ATP + Shikimate <=> ADP + Shikimate 3-phosphate (R02412, EC 2.7.1.71). Catalysed by shikimate kinase: aroK (ACFIOZ_03630).
(6) Shikimate 3-phosphate <=> 5-O-(1-Carboxyvinyl)-3-phosphoshikimate. Reaction R03460.
(7) 5-O-(1-Carboxyvinyl)-3-phosphoshikimate => Chorismate. 5-O-(1-Carboxyvinyl)-3-phosphoshikimate <=> Chorismate + Orthophosphate (R01714, EC 4.2.3.5). Catalysed by chorismate synthase: aroC (ACFIOZ_14115).

Further reactions:
* Indoleglycerol phosphate <=> L-Tryptophan. L-Serine + Indoleglycerol phosphate <=> L-Tryptophan + D-Glyceraldehyde 3-phosphate + H2O (R02722, EC 4.2.1.20). Catalysed by tryptophan synthase alpha chain: trpA (ACFIOZ_12105), trpA (ACFIOZ_14885).
* Chorismate <=> Prephenate (R01715, EC 5.4.99.5). Catalysed by chorismate mutase / prephenate dehydratase: pheA (ACFIOZ_09995).
* Prephenate => Phenylpyruvate. Prephenate <=> Phenylpyruvate + H2O + CO2 (R01373, EC 4.2.1.51). Catalysed by chorismate mutase / prephenate dehydratase: pheA.
* L-Arogenate => L-Phenylalanine. L-Arogenate <=> L-Phenylalanine + H2O + CO2 (R00691, EC 4.2.1.51). Catalysed by chorismate mutase / prephenate dehydratase: pheA.
* Indoleglycerol phosphate <=> Indole. Indoleglycerol phosphate <=> Indole + D-Glyceraldehyde 3-phosphate (R02340, EC 4.2.1.20). Catalysed by tryptophan synthase alpha chain: trpA.
* Indole => L-Tryptophan. L-Serine + Indole <=> L-Tryptophan + H2O (R00674, EC 4.2.1.20). Catalysed by tryptophan synthase alpha chain: trpA.

Modules complete in this genome:
* Shikimate pathway, phosphoenolpyruvate + erythrose-4P => chorismate (M00022)
* Tryptophan biosynthesis, chorismate => tryptophan (M00023)
